# Fatty acid metabolism - Shewanella putrefaciens CN-32
KEGG pathway spc01212
Organism: Shewanella putrefaciens CN-32 (Prokaryotes > Bacteria > other Gammaproteobacteria > Shewanella)
Projected from a reference pathway through KEGG orthologs, so not all of it need apply to this organism.
Class: Pathway map

Fatty acid biosynthesis, elongation (module M00083, complete in this genome):
1) Acetyl-[acyl-carrier protein] + Malonyl-[acyl-carrier protein] => Acetoacetyl-[acp]. Acetyl-[acyl-carrier protein] + Malonyl-[acyl-carrier protein] <=> Acetoacetyl-[acp] + CO2 + Acyl-carrier protein (R04355, EC 2.3.1.179, 2.3.1.41). Catalysed by 3-oxoacyl-[acyl-carrier-protein] synthase I: Sputcn32_0434, Sputcn32_2445; 3-oxoacyl-[acyl-carrier-protein] synthase II: Sputcn32_0431, Sputcn32_1584.
2) Acetoacetyl-[acp] => (3R)-3-Hydroxybutanoyl-[acyl-carrier protein]. (3R)-3-Hydroxybutanoyl-[acyl-carrier protein] + NADP+ <=> Acetoacetyl-[acp] + NADPH + H+ (R04533, EC 1.1.1.100). Catalysed by 3-oxoacyl-[acyl-carrier protein] reductase: Sputcn32_0112, Sputcn32_0432, Sputcn32_1403, Sputcn32_1582, Sputcn32_2622.
3) (3R)-3-Hydroxybutanoyl-[acyl-carrier protein] => But-2-enoyl-[acyl-carrier protein]. (3R)-3-Hydroxybutanoyl-[acyl-carrier protein] <=> But-2-enoyl-[acyl-carrier protein] + H2O (R04428, EC 4.2.1.59). Catalysed by 3-hydroxyacyl-[acyl-carrier protein] dehydratase / trans-2-decenoyl-[acyl-carrier protein] isomerase: Sputcn32_1637; 3-hydroxyacyl-[acyl-carrier-protein] dehydratase: Sputcn32_1359.
4) But-2-enoyl-[acyl-carrier protein] => Butyryl-[acp]. Butyryl-[acp] + NAD+ <=> But-2-enoyl-[acyl-carrier protein] + NADH + H+ (R04429, EC 1.3.1.9). Catalysed by enoyl-[acyl-carrier protein] reductase / trans-2-enoyl-CoA reductase (NAD+): Sputcn32_1495.
5) Butyryl-[acp] + Malonyl-[acyl-carrier protein] => 3-Oxohexanoyl-[acp]. Butyryl-[acp] + Malonyl-[acyl-carrier protein] <=> 3-Oxohexanoyl-[acp] + CO2 + Acyl-carrier protein (R04952, EC 2.3.1.179, 2.3.1.41). Catalysed by 3-oxoacyl-[acyl-carrier-protein] synthase I: Sputcn32_0434, Sputcn32_2445; 3-oxoacyl-[acyl-carrier-protein] synthase II: Sputcn32_0431, Sputcn32_1584.
6) 3-Oxohexanoyl-[acp] => (3R)-3-Hydroxyhexanoyl-[acyl-carrier protein]. (3R)-3-Hydroxyhexanoyl-[acyl-carrier protein] + NADP+ <=> 3-Oxohexanoyl-[acp] + NADPH + H+ (R04953, EC 1.1.1.100). Catalysed by 3-oxoacyl-[acyl-carrier protein] reductase: Sputcn32_0112, Sputcn32_0432, Sputcn32_1403, Sputcn32_1582, Sputcn32_2622.
7) (3R)-3-Hydroxyhexanoyl-[acyl-carrier protein] => trans-Hex-2-enoyl-[acp]. (3R)-3-Hydroxyhexanoyl-[acyl-carrier protein] <=> trans-Hex-2-enoyl-[acp] + H2O (R04954, EC 4.2.1.59). Catalysed by 3-hydroxyacyl-[acyl-carrier protein] dehydratase / trans-2-decenoyl-[acyl-carrier protein] isomerase: Sputcn32_1637; 3-hydroxyacyl-[acyl-carrier-protein] dehydratase: Sputcn32_1359.
8) trans-Hex-2-enoyl-[acp] => Hexanoyl-[acp]. Hexanoyl-[acp] + NAD+ <=> trans-Hex-2-enoyl-[acp] + NADH + H+ (R04955, EC 1.3.1.9). Catalysed by enoyl-[acyl-carrier protein] reductase / trans-2-enoyl-CoA reductase (NAD+): Sputcn32_1495.
9) Hexanoyl-[acp] + Malonyl-[acyl-carrier protein] => 3-Oxooctanoyl-[acp]. Hexanoyl-[acp] + Malonyl-[acyl-carrier protein] <=> 3-Oxooctanoyl-[acp] + CO2 + Acyl-carrier protein (R04957, EC 2.3.1.179, 2.3.1.41). Catalysed by 3-oxoacyl-[acyl-carrier-protein] synthase I: Sputcn32_0434, Sputcn32_2445; 3-oxoacyl-[acyl-carrier-protein] synthase II: Sputcn32_0431, Sputcn32_1584.
10) 3-Oxooctanoyl-[acp] => (3R)-3-Hydroxyoctanoyl-[acyl-carrier protein]. (3R)-3-Hydroxyoctanoyl-[acyl-carrier protein] + NADP+ <=> 3-Oxooctanoyl-[acp] + NADPH + H+ (R04536, EC 1.1.1.100). Catalysed by 3-oxoacyl-[acyl-carrier protein] reductase: Sputcn32_0112, Sputcn32_0432, Sputcn32_1403, Sputcn32_1582, Sputcn32_2622.
11) (3R)-3-Hydroxyoctanoyl-[acyl-carrier protein] => trans-Oct-2-enoyl-[acp]. (3R)-3-Hydroxyoctanoyl-[acyl-carrier protein] <=> trans-Oct-2-enoyl-[acp] + H2O (R04537, EC 4.2.1.59). Catalysed by 3-hydroxyacyl-[acyl-carrier protein] dehydratase / trans-2-decenoyl-[acyl-carrier protein] isomerase: Sputcn32_1637; 3-hydroxyacyl-[acyl-carrier-protein] dehydratase: Sputcn32_1359.
12) trans-Oct-2-enoyl-[acp] => Octanoyl-[acp]. Octanoyl-[acp] + NAD+ <=> trans-Oct-2-enoyl-[acp] + NADH + H+ (R04958, EC 1.3.1.9). Catalysed by enoyl-[acyl-carrier protein] reductase / trans-2-enoyl-CoA reductase (NAD+): Sputcn32_1495.
13) Octanoyl-[acp] + Malonyl-[acyl-carrier protein] => 3-Oxodecanoyl-[acp]. Octanoyl-[acp] + Malonyl-[acyl-carrier protein] <=> 3-Oxodecanoyl-[acp] + CO2 + Acyl-carrier protein (R04960, EC 2.3.1.179, 2.3.1.41). Catalysed by 3-oxoacyl-[acyl-carrier-protein] synthase I: Sputcn32_0434, Sputcn32_2445; 3-oxoacyl-[acyl-carrier-protein] synthase II: Sputcn32_0431, Sputcn32_1584.
14) 3-Oxodecanoyl-[acp] => (3R)-3-Hydroxydecanoyl-[acyl-carrier protein]. (3R)-3-Hydroxydecanoyl-[acyl-carrier protein] + NADP+ <=> 3-Oxodecanoyl-[acp] + NADPH (R04534, EC 1.1.1.100). Catalysed by 3-oxoacyl-[acyl-carrier protein] reductase: Sputcn32_0112, Sputcn32_0432, Sputcn32_1403, Sputcn32_1582, Sputcn32_2622.
15) (3R)-3-Hydroxydecanoyl-[acyl-carrier protein] => trans-Dec-2-enoyl-[acp]. (3R)-3-Hydroxydecanoyl-[acyl-carrier protein] <=> trans-Dec-2-enoyl-[acp] + H2O (R04535, EC 4.2.1.59). Catalysed by 3-hydroxyacyl-[acyl-carrier protein] dehydratase / trans-2-decenoyl-[acyl-carrier protein] isomerase: Sputcn32_1637; 3-hydroxyacyl-[acyl-carrier-protein] dehydratase: Sputcn32_1359.
16) trans-Dec-2-enoyl-[acp] => Decanoyl-[acp]. Decanoyl-[acp] + NAD+ <=> trans-Dec-2-enoyl-[acp] + NADH + H+ (R04961, EC 1.3.1.9). Catalysed by enoyl-[acyl-carrier protein] reductase / trans-2-enoyl-CoA reductase (NAD+): Sputcn32_1495.
17) Decanoyl-[acp] + Malonyl-[acyl-carrier protein] => 3-Oxododecanoyl-[acp]. Decanoyl-[acp] + Malonyl-[acyl-carrier protein] <=> 3-Oxododecanoyl-[acp] + CO2 + Acyl-carrier protein (R04963, EC 2.3.1.179, 2.3.1.41). Catalysed by 3-oxoacyl-[acyl-carrier-protein] synthase I: Sputcn32_0434, Sputcn32_2445; 3-oxoacyl-[acyl-carrier-protein] synthase II: Sputcn32_0431, Sputcn32_1584.
18) 3-Oxododecanoyl-[acp] => (3R)-3-Hydroxydodecanoyl-[acyl-carrier protein]. (3R)-3-Hydroxydodecanoyl-[acyl-carrier protein] + NADP+ <=> 3-Oxododecanoyl-[acp] + NADPH + H+ (R04964, EC 1.1.1.100). Catalysed by 3-oxoacyl-[acyl-carrier protein] reductase: Sputcn32_0112, Sputcn32_0432, Sputcn32_1403, Sputcn32_1582, Sputcn32_2622.
19) (3R)-3-Hydroxydodecanoyl-[acyl-carrier protein] => trans-Dodec-2-enoyl-[acp]. (3R)-3-Hydroxydodecanoyl-[acyl-carrier protein] <=> trans-Dodec-2-enoyl-[acp] + H2O (R04965, EC 4.2.1.59). Catalysed by 3-hydroxyacyl-[acyl-carrier protein] dehydratase / trans-2-decenoyl-[acyl-carrier protein] isomerase: Sputcn32_1637; 3-hydroxyacyl-[acyl-carrier-protein] dehydratase: Sputcn32_1359.
20) trans-Dodec-2-enoyl-[acp] => Dodecanoyl-[acyl-carrier protein]. Dodecanoyl-[acyl-carrier protein] + NAD+ <=> trans-Dodec-2-enoyl-[acp] + NADH + H+ (R04724, EC 1.3.1.9). Catalysed by enoyl-[acyl-carrier protein] reductase / trans-2-enoyl-CoA reductase (NAD+): Sputcn32_1495.
21) Dodecanoyl-[acyl-carrier protein] + Malonyl-[acyl-carrier protein] => 3-Oxotetradecanoyl-[acp]. Dodecanoyl-[acyl-carrier protein] + Malonyl-[acyl-carrier protein] <=> 3-Oxotetradecanoyl-[acp] + CO2 + Acyl-carrier protein (R04726, EC 2.3.1.179, 2.3.1.41). Catalysed by 3-oxoacyl-[acyl-carrier-protein] synthase I: Sputcn32_0434, Sputcn32_2445; 3-oxoacyl-[acyl-carrier-protein] synthase II: Sputcn32_0431, Sputcn32_1584.
22) 3-Oxotetradecanoyl-[acp] => (3R)-3-Hydroxytetradecanoyl-[acyl-carrier protein]. (3R)-3-Hydroxytetradecanoyl-[acyl-carrier protein] + NADP+ <=> 3-Oxotetradecanoyl-[acp] + NADPH + H+ (R04566, EC 1.1.1.100). Catalysed by 3-oxoacyl-[acyl-carrier protein] reductase: Sputcn32_0112, Sputcn32_0432, Sputcn32_1403, Sputcn32_1582, Sputcn32_2622.
23) (3R)-3-Hydroxytetradecanoyl-[acyl-carrier protein] => trans-Tetradec-2-enoyl-[acp]. (3R)-3-Hydroxytetradecanoyl-[acyl-carrier protein] <=> trans-Tetradec-2-enoyl-[acp] + H2O (R04568, EC 4.2.1.59). Catalysed by 3-hydroxyacyl-[acyl-carrier protein] dehydratase / trans-2-decenoyl-[acyl-carrier protein] isomerase: Sputcn32_1637; 3-hydroxyacyl-[acyl-carrier-protein] dehydratase: Sputcn32_1359.
24) trans-Tetradec-2-enoyl-[acp] => Tetradecanoyl-[acp]. Tetradecanoyl-[acp] + NAD+ <=> trans-Tetradec-2-enoyl-[acp] + NADH + H+ (R04966, EC 1.3.1.9). Catalysed by enoyl-[acyl-carrier protein] reductase / trans-2-enoyl-CoA reductase (NAD+): Sputcn32_1495.
25) Tetradecanoyl-[acp] + Malonyl-[acyl-carrier protein] => 3-Oxohexadecanoyl-[acp]. Tetradecanoyl-[acp] + Malonyl-[acyl-carrier protein] <=> 3-Oxohexadecanoyl-[acp] + CO2 + Acyl-carrier protein (R04968, EC 2.3.1.179, 2.3.1.41). Catalysed by 3-oxoacyl-[acyl-carrier-protein] synthase I: Sputcn32_0434, Sputcn32_2445; 3-oxoacyl-[acyl-carrier-protein] synthase II: Sputcn32_0431, Sputcn32_1584.
26) 3-Oxohexadecanoyl-[acp] => (3R)-3-Hydroxypalmitoyl-[acyl-carrier protein]. (3R)-3-Hydroxypalmitoyl-[acyl-carrier protein] + NADP+ <=> 3-Oxohexadecanoyl-[acp] + NADPH + H+ (R04543, EC 1.1.1.100). Catalysed by 3-oxoacyl-[acyl-carrier protein] reductase: Sputcn32_0112, Sputcn32_0432, Sputcn32_1403, Sputcn32_1582, Sputcn32_2622.
27) (3R)-3-Hydroxypalmitoyl-[acyl-carrier protein] => trans-Hexadec-2-enoyl-[acp]. (3R)-3-Hydroxypalmitoyl-[acyl-carrier protein] <=> trans-Hexadec-2-enoyl-[acp] + H2O (R04544, EC 4.2.1.59). Catalysed by 3-hydroxyacyl-[acyl-carrier protein] dehydratase / trans-2-decenoyl-[acyl-carrier protein] isomerase: Sputcn32_1637; 3-hydroxyacyl-[acyl-carrier-protein] dehydratase: Sputcn32_1359.
28) trans-Hexadec-2-enoyl-[acp] => Hexadecanoyl-[acp]. Hexadecanoyl-[acp] + NAD+ <=> trans-Hexadec-2-enoyl-[acp] + NADH + H+ (R04969, EC 1.3.1.9). Catalysed by enoyl-[acyl-carrier protein] reductase / trans-2-enoyl-CoA reductase (NAD+): Sputcn32_1495.

beta-Oxidation (module M00087, complete in this genome):
1) Palmitoyl-CoA => trans-Hexadec-2-enoyl-CoA. Palmitoyl-CoA + FAD <=> trans-Hexadec-2-enoyl-CoA + FADH2 (R01279, EC 1.3.99.-). Catalysed by acyl-CoA dehydrogenase: Sputcn32_1791, Sputcn32_1863.
2) trans-Hexadec-2-enoyl-CoA <=> (S)-3-Hydroxyhexadecanoyl-CoA. (S)-3-Hydroxyhexadecanoyl-CoA <=> trans-Hexadec-2-enoyl-CoA + H2O (R04738, EC 4.2.1.17). Catalysed by 3-hydroxyacyl-CoA dehydrogenase / enoyl-CoA hydratase / 3-hydroxybutyryl-CoA epimerase: Sputcn32_2459; 3-hydroxyacyl-CoA dehydrogenase / enoyl-CoA hydratase / 3-hydroxybutyryl-CoA epimerase / enoyl-CoA isomerase: Sputcn32_0013.
3) (S)-3-Hydroxyhexadecanoyl-CoA <=> 3-Oxopalmitoyl-CoA. (S)-3-Hydroxyhexadecanoyl-CoA + NAD+ <=> 3-Oxopalmitoyl-CoA + NADH + H+ (R04737, EC 1.1.1.35). Catalysed by 3-hydroxyacyl-CoA dehydrogenase / enoyl-CoA hydratase / 3-hydroxybutyryl-CoA epimerase: Sputcn32_2459; 3-hydroxyacyl-CoA dehydrogenase / enoyl-CoA hydratase / 3-hydroxybutyryl-CoA epimerase / enoyl-CoA isomerase: Sputcn32_0013.
4) 3-Oxopalmitoyl-CoA <=> Tetradecanoyl-CoA + Acetyl-CoA. Tetradecanoyl-CoA + Acetyl-CoA <=> CoA + 3-Oxopalmitoyl-CoA (R03991, EC 2.3.1.16). Catalysed by acetyl-CoA acyltransferase: Sputcn32_0012, Sputcn32_2460.
5) Tetradecanoyl-CoA => trans-Tetradec-2-enoyl-CoA. Tetradecanoyl-CoA + FAD <=> trans-Tetradec-2-enoyl-CoA + FADH2 (R03990, EC 1.3.99.-). Catalysed by acyl-CoA dehydrogenase: Sputcn32_1791, Sputcn32_1863.
6) trans-Tetradec-2-enoyl-CoA <=> (S)-3-Hydroxytetradecanoyl-CoA. (S)-3-Hydroxytetradecanoyl-CoA <=> trans-Tetradec-2-enoyl-CoA + H2O (R04740, EC 4.2.1.17). Catalysed by 3-hydroxyacyl-CoA dehydrogenase / enoyl-CoA hydratase / 3-hydroxybutyryl-CoA epimerase: Sputcn32_2459; 3-hydroxyacyl-CoA dehydrogenase / enoyl-CoA hydratase / 3-hydroxybutyryl-CoA epimerase / enoyl-CoA isomerase: Sputcn32_0013.
7) (S)-3-Hydroxytetradecanoyl-CoA <=> 3-Oxotetradecanoyl-CoA. (S)-3-Hydroxytetradecanoyl-CoA + NAD+ <=> 3-Oxotetradecanoyl-CoA + NADH (R04739, EC 1.1.1.35). Catalysed by 3-hydroxyacyl-CoA dehydrogenase / enoyl-CoA hydratase / 3-hydroxybutyryl-CoA epimerase: Sputcn32_2459; 3-hydroxyacyl-CoA dehydrogenase / enoyl-CoA hydratase / 3-hydroxybutyryl-CoA epimerase / enoyl-CoA isomerase: Sputcn32_0013.
8) 3-Oxotetradecanoyl-CoA <=> Lauroyl-CoA + Acetyl-CoA. Lauroyl-CoA + Acetyl-CoA <=> CoA + 3-Oxotetradecanoyl-CoA (R03858, EC 2.3.1.16). Catalysed by acetyl-CoA acyltransferase: Sputcn32_0012, Sputcn32_2460.
9) Lauroyl-CoA => 2-trans-Dodecenoyl-CoA. Lauroyl-CoA + FAD <=> 2-trans-Dodecenoyl-CoA + FADH2 (R03857, EC 1.3.99.-). Catalysed by acyl-CoA dehydrogenase: Sputcn32_1791, Sputcn32_1863.
10) 2-trans-Dodecenoyl-CoA <=> (S)-3-Hydroxydodecanoyl-CoA. (S)-3-Hydroxydodecanoyl-CoA <=> 2-trans-Dodecenoyl-CoA + H2O (R04170, EC 4.2.1.17). Catalysed by 3-hydroxyacyl-CoA dehydrogenase / enoyl-CoA hydratase / 3-hydroxybutyryl-CoA epimerase: Sputcn32_2459; 3-hydroxyacyl-CoA dehydrogenase / enoyl-CoA hydratase / 3-hydroxybutyryl-CoA epimerase / enoyl-CoA isomerase: Sputcn32_0013.
11) (S)-3-Hydroxydodecanoyl-CoA <=> 3-Oxododecanoyl-CoA. (S)-3-Hydroxydodecanoyl-CoA + NAD+ <=> 3-Oxododecanoyl-CoA + NADH + H+ (R04741, EC 1.1.1.35). Catalysed by 3-hydroxyacyl-CoA dehydrogenase / enoyl-CoA hydratase / 3-hydroxybutyryl-CoA epimerase: Sputcn32_2459; 3-hydroxyacyl-CoA dehydrogenase / enoyl-CoA hydratase / 3-hydroxybutyryl-CoA epimerase / enoyl-CoA isomerase: Sputcn32_0013.
12) 3-Oxododecanoyl-CoA <=> Decanoyl-CoA + Acetyl-CoA. Decanoyl-CoA + Acetyl-CoA <=> CoA + 3-Oxododecanoyl-CoA (R04742, EC 2.3.1.16). Catalysed by acetyl-CoA acyltransferase: Sputcn32_0012, Sputcn32_2460.
13) Decanoyl-CoA => trans-Dec-2-enoyl-CoA. Decanoyl-CoA + FAD <=> trans-Dec-2-enoyl-CoA + FADH2 (R04754, EC 1.3.99.-). Catalysed by acyl-CoA dehydrogenase: Sputcn32_1791, Sputcn32_1863.
14) trans-Dec-2-enoyl-CoA <=> (S)-Hydroxydecanoyl-CoA. (S)-Hydroxydecanoyl-CoA <=> trans-Dec-2-enoyl-CoA + H2O (R04744, EC 4.2.1.17). Catalysed by 3-hydroxyacyl-CoA dehydrogenase / enoyl-CoA hydratase / 3-hydroxybutyryl-CoA epimerase: Sputcn32_2459; 3-hydroxyacyl-CoA dehydrogenase / enoyl-CoA hydratase / 3-hydroxybutyryl-CoA epimerase / enoyl-CoA isomerase: Sputcn32_0013.
15) (S)-Hydroxydecanoyl-CoA <=> 3-Oxodecanoyl-CoA. Reaction R04743. No gene is listed for this step.
16) 3-Oxodecanoyl-CoA <=> Octanoyl-CoA + Acetyl-CoA. Octanoyl-CoA + Acetyl-CoA <=> CoA + 3-Oxodecanoyl-CoA (R03778, EC 2.3.1.16). Catalysed by acetyl-CoA acyltransferase: Sputcn32_0012, Sputcn32_2460.
17) Octanoyl-CoA => trans-Oct-2-enoyl-CoA. Octanoyl-CoA + FAD <=> trans-Oct-2-enoyl-CoA + FADH2 (R03777, EC 1.3.99.-). Catalysed by acyl-CoA dehydrogenase: Sputcn32_1791, Sputcn32_1863.
18) trans-Oct-2-enoyl-CoA <=> (S)-3-Hydroxyoctanoyl-CoA. (S)-3-Hydroxyoctanoyl-CoA <=> trans-Oct-2-enoyl-CoA + H2O (R04746, EC 4.2.1.17). Catalysed by 3-hydroxyacyl-CoA dehydrogenase / enoyl-CoA hydratase / 3-hydroxybutyryl-CoA epimerase: Sputcn32_2459; 3-hydroxyacyl-CoA dehydrogenase / enoyl-CoA hydratase / 3-hydroxybutyryl-CoA epimerase / enoyl-CoA isomerase: Sputcn32_0013.
19) (S)-3-Hydroxyoctanoyl-CoA <=> 3-Oxooctanoyl-CoA. (S)-3-Hydroxyoctanoyl-CoA + NAD+ <=> 3-Oxooctanoyl-CoA + NADH + H+ (R04745, EC 1.1.1.35). Catalysed by 3-hydroxyacyl-CoA dehydrogenase / enoyl-CoA hydratase / 3-hydroxybutyryl-CoA epimerase: Sputcn32_2459; 3-hydroxyacyl-CoA dehydrogenase / enoyl-CoA hydratase / 3-hydroxybutyryl-CoA epimerase / enoyl-CoA isomerase: Sputcn32_0013.
20) 3-Oxooctanoyl-CoA <=> Hexanoyl-CoA + Acetyl-CoA. Hexanoyl-CoA + Acetyl-CoA <=> CoA + 3-Oxooctanoyl-CoA (R04747, EC 2.3.1.16). Catalysed by acetyl-CoA acyltransferase: Sputcn32_0012, Sputcn32_2460.
21) Hexanoyl-CoA => trans-Hex-2-enoyl-CoA. Hexanoyl-CoA + FAD <=> trans-Hex-2-enoyl-CoA + FADH2 (R04751, EC 1.3.99.-). Catalysed by acyl-CoA dehydrogenase: Sputcn32_1791, Sputcn32_1863.
22) trans-Hex-2-enoyl-CoA <=> (S)-Hydroxyhexanoyl-CoA. (S)-Hydroxyhexanoyl-CoA <=> trans-Hex-2-enoyl-CoA + H2O (R04749, EC 4.2.1.17). Catalysed by 3-hydroxyacyl-CoA dehydrogenase / enoyl-CoA hydratase / 3-hydroxybutyryl-CoA epimerase: Sputcn32_2459; 3-hydroxyacyl-CoA dehydrogenase / enoyl-CoA hydratase / 3-hydroxybutyryl-CoA epimerase / enoyl-CoA isomerase: Sputcn32_0013.
23) (S)-Hydroxyhexanoyl-CoA <=> 3-Oxohexanoyl-CoA. (S)-Hydroxyhexanoyl-CoA + NAD+ <=> 3-Oxohexanoyl-CoA + NADH + H+ (R04748, EC 1.1.1.35). Catalysed by 3-hydroxyacyl-CoA dehydrogenase / enoyl-CoA hydratase / 3-hydroxybutyryl-CoA epimerase: Sputcn32_2459; 3-hydroxyacyl-CoA dehydrogenase / enoyl-CoA hydratase / 3-hydroxybutyryl-CoA epimerase / enoyl-CoA isomerase: Sputcn32_0013.
24) 3-Oxohexanoyl-CoA <=> Butanoyl-CoA + Acetyl-CoA. Acetyl-CoA + Butanoyl-CoA <=> CoA + 3-Oxohexanoyl-CoA (R01177, EC 2.3.1.16, 2.3.1.9). Catalysed by acetyl-CoA C-acetyltransferase: Sputcn32_1397; acetyl-CoA acyltransferase: Sputcn32_0012, Sputcn32_2460.
25) Butanoyl-CoA <=> Crotonoyl-CoA. Butanoyl-CoA + FAD <=> FADH2 + Crotonoyl-CoA (R01175, EC 1.3.99.-). Catalysed by acyl-CoA dehydrogenase: Sputcn32_1791, Sputcn32_1863.
26) Crotonoyl-CoA <=> (S)-3-Hydroxybutanoyl-CoA. (S)-3-Hydroxybutanoyl-CoA <=> Crotonoyl-CoA + H2O (R03026, EC 4.2.1.17). Catalysed by 3-hydroxyacyl-CoA dehydrogenase / enoyl-CoA hydratase / 3-hydroxybutyryl-CoA epimerase: Sputcn32_2459; 3-hydroxyacyl-CoA dehydrogenase / enoyl-CoA hydratase / 3-hydroxybutyryl-CoA epimerase / enoyl-CoA isomerase: Sputcn32_0013.
27) (S)-3-Hydroxybutanoyl-CoA <=> Acetoacetyl-CoA. (S)-3-Hydroxybutanoyl-CoA + NAD+ <=> Acetoacetyl-CoA + NADH + H+ (R01975, EC 1.1.1.35). Catalysed by 3-hydroxyacyl-CoA dehydrogenase / enoyl-CoA hydratase / 3-hydroxybutyryl-CoA epimerase: Sputcn32_2459; 3-hydroxyacyl-CoA dehydrogenase / enoyl-CoA hydratase / 3-hydroxybutyryl-CoA epimerase / enoyl-CoA isomerase: Sputcn32_0013.
28) Acetoacetyl-CoA <=> Acetyl-CoA. 2 Acetyl-CoA <=> CoA + Acetoacetyl-CoA (R00238, EC 2.3.1.16, 2.3.1.9). Catalysed by acetyl-CoA C-acetyltransferase: Sputcn32_1397; acetyl-CoA acyltransferase: Sputcn32_0012, Sputcn32_2460.

Fatty acid biosynthesis, initiation (module M00082, partly present):
1) Acetyl-CoA => Malonyl-CoA. Reaction R00742. No gene is listed for this step.
2) Malonyl-CoA => Malonyl-[acyl-carrier protein]. Malonyl-CoA + Acyl-carrier protein <=> CoA + Malonyl-[acyl-carrier protein] (R01626, EC 2.3.1.39). Catalysed by [acyl-carrier-protein] S-malonyltransferase: Sputcn32_1581.
3) From the substrate of step 1: Acetyl-CoA => Acetyl-[acyl-carrier protein]. Reaction R01624. No gene is listed for this step.
4) Acetyl-[acyl-carrier protein] + Malonyl-[acyl-carrier protein] => Acetoacetyl-[acp]. Reaction R04355 (Sputcn32_0434, Sputcn32_2445, Sputcn32_0431, Sputcn32_1584), as in step 1 of module M00083.
  Alternative to steps 3-4: Acetyl-CoA + Malonyl-[acyl-carrier protein] => Acetoacetyl-[acp]. Acetyl-CoA + Malonyl-[acyl-carrier protein] <=> Acetoacetyl-[acp] + CoA + CO2 (R10707, EC 2.3.1.180). Catalysed by 3-oxoacyl-[acyl-carrier-protein] synthase III: Sputcn32_1580, Sputcn32_2355.

Further reactions:
  Hexadecanoic acid => Palmitoyl-CoA. ATP + Hexadecanoic acid + CoA <=> AMP + Palmitoyl-CoA + Diphosphate (R01280, EC 6.2.1.3). Catalysed by long-chain-fatty-acid---CoA ligase: Sputcn32_0061, Sputcn32_0970, Sputcn32_1761, Sputcn32_3634.
  Hexadecanoyl-[acp] => 3-Oxostearoyl-[acp]. Hexadecanoyl-[acp] + Malonyl-[acyl-carrier protein] <=> 3-Oxostearoyl-[acp] + Acyl-carrier protein + CO2 (R07762, EC 2.3.1.179, 2.3.1.41). Catalysed by 3-oxoacyl-[acyl-carrier-protein] synthase I: Sputcn32_0434, Sputcn32_2445; 3-oxoacyl-[acyl-carrier-protein] synthase II: Sputcn32_0431, Sputcn32_1584.
  3-Oxostearoyl-[acp] => (3R)-3-Hydroxyoctadecanoyl-[acyl-carrier protein]. 3-Oxostearoyl-[acp] + NADPH + H+ <=> (3R)-3-Hydroxyoctadecanoyl-[acyl-carrier protein] + NADP+ (R07763, EC 1.1.1.100). Catalysed by 3-oxoacyl-[acyl-carrier protein] reductase: Sputcn32_0112, Sputcn32_0432, Sputcn32_1403, Sputcn32_1582, Sputcn32_2622.
  (3R)-3-Hydroxyoctadecanoyl-[acyl-carrier protein] => (2E)-Octadecenoyl-[acp]. (3R)-3-Hydroxyoctadecanoyl-[acyl-carrier protein] <=> (2E)-Octadecenoyl-[acp] + H2O (R07764, EC 2.3.1.-, 4.2.1.-). Catalysed by 3-hydroxyacyl-[acyl-carrier-protein] dehydratase: Sputcn32_1359.
  Links Stearoyl-CoA and Oleoyl-CoA. Stearoyl-CoA + 2 Ferrocytochrome b5 + Oxygen + 2 H+ <=> Oleoyl-CoA + 2 Ferricytochrome b5 + 2 H2O (R02222, EC 1.14.19.1). Catalysed by stearoyl-CoA desaturase (Delta-9 desaturase): Sputcn32_3542.

Modules complete in this genome:
  beta-Oxidation, acyl-CoA synthesis (M00086)
  Fatty acid biosynthesis, elongation (M00083)
  beta-Oxidation (M00087)
